# Glycolysis / Gluconeogenesis - Mesomycoplasma hyopneumoniae 168-L
KEGG pathway mhyl00010
Organism: Mesomycoplasma hyopneumoniae 168-L (Prokaryotes > Bacteria > Mycoplasmatota > Mesomycoplasma)
The steps and any description are KEGG's general ones. This genome's genes are matched to them by orthology.
Class: Metabolism > Carbohydrate metabolism

[Glycolysis (Embden-Meyerhof pathway), glucose => pyruvate (module M00001, complete in this genome)]
(1) alpha-D-Glucose => alpha-D-Glucose 6-phosphate. ATP + alpha-D-Glucose <=> ADP + alpha-D-Glucose 6-phosphate (R01786, EC 2.7.1.2). Catalysed by glucokinase: MHP168L_526.
(2) alpha-D-Glucose 6-phosphate <=> D-Fructose 6-phosphate (R13199, EC 5.3.1.9). Catalysed by glucose-6-phosphate isomerase: MHP168L_542.
(3) D-Fructose 6-phosphate => D-Fructose 1,6-bisphosphate. ATP + D-Fructose 6-phosphate <=> ADP + D-Fructose 1,6-bisphosphate (R00756, EC 2.7.1.11). Catalysed by 6-phosphofructokinase 1: MHP168L_191.
(4) D-Fructose 1,6-bisphosphate <=> Glycerone phosphate + D-Glyceraldehyde 3-phosphate (R01068, EC 4.1.2.13). Catalysed by fructose-bisphosphate aldolase, class II: MHP168L_014, MHP168L_581.
(5) Glycerone phosphate <=> D-Glyceraldehyde 3-phosphate. D-Glyceraldehyde 3-phosphate <=> Glycerone phosphate (R01015, EC 5.3.1.1). Catalysed by triosephosphate isomerase (TIM): MHP168L_106.
(6) D-Glyceraldehyde 3-phosphate <=> 3-Phospho-D-glyceroyl phosphate. D-Glyceraldehyde 3-phosphate + Orthophosphate + NAD+ <=> 3-Phospho-D-glyceroyl phosphate + NADH + H+ (R01061, EC 1.2.1.12). Catalysed by glyceraldehyde 3-phosphate dehydrogenase (phosphorylating): MHP168L_032.
(7) 3-Phospho-D-glyceroyl phosphate <=> 3-Phospho-D-glycerate. ATP + 3-Phospho-D-glycerate <=> ADP + 3-Phospho-D-glyceroyl phosphate (R01512, EC 2.7.2.3). Catalysed by phosphoglycerate kinase: MHP168L_500.
(8) 3-Phospho-D-glycerate <=> 2-Phospho-D-glycerate. 2-Phospho-D-glycerate <=> 3-Phospho-D-glycerate (R01518, EC 5.4.2.12). Catalysed by 2,3-bisphosphoglycerate-independent phosphoglycerate mutase: MHP168L_603.
(9) 2-Phospho-D-glycerate <=> Phosphoenolpyruvate. 2-Phospho-D-glycerate <=> Phosphoenolpyruvate + H2O (R00658, EC 4.2.1.11). Catalysed by enolase 1/2/3: MHP168L_271.
(10) Phosphoenolpyruvate => Pyruvate. ATP + Pyruvate <=> ADP + Phosphoenolpyruvate (R00200, EC 2.7.1.40). Catalysed by pyruvate kinase: MHP168L_177.

[Pyruvate oxidation, pyruvate => acetyl-CoA (module M00307, complete in this genome)]
(1) Pyruvate + Thiamin diphosphate => 2-(alpha-Hydroxyethyl)thiamine diphosphate. Pyruvate + Thiamin diphosphate <=> 2-(alpha-Hydroxyethyl)thiamine diphosphate + CO2 (R00014, EC 1.2.4.1). Catalysed by pyruvate dehydrogenase E1 component subunit alpha: MHP168L_186; pyruvate dehydrogenase E1 component subunit beta: MHP168L_185.
(2) 2-(alpha-Hydroxyethyl)thiamine diphosphate + Enzyme N6-(lipoyl)lysine <=> [Dihydrolipoyllysine-residue acetyltransferase] S-acetyldihydrolipoyllysine + Thiamin diphosphate (R03270, EC 1.2.4.1). Catalysed by pyruvate dehydrogenase E1 component subunit alpha: MHP168L_186; pyruvate dehydrogenase E1 component subunit beta: MHP168L_185.
(3) [Dihydrolipoyllysine-residue acetyltransferase] S-acetyldihydrolipoyllysine <=> Acetyl-CoA + Enzyme N6-(dihydrolipoyl)lysine. Acetyl-CoA + Enzyme N6-(dihydrolipoyl)lysine <=> CoA + [Dihydrolipoyllysine-residue acetyltransferase] S-acetyldihydrolipoyllysine (R02569, EC 2.3.1.12). Catalysed by pyruvate dehydrogenase E2 component (dihydrolipoyllysine-residue acetyltransferase): MHP168L_513.
Alternative to steps 1-3: Pyruvate => Acetyl-CoA. Pyruvate + CoA + NAD+ <=> Acetyl-CoA + CO2 + NADH + H+ (R00209, EC 1.2.1.104). Catalysed by pyruvate dehydrogenase E1 component subunit alpha: MHP168L_186; pyruvate dehydrogenase E1 component subunit beta: MHP168L_185; dihydrolipoyl dehydrogenase: MHP168L_514, MHP168L_578; pyruvate dehydrogenase E2 component (dihydrolipoyllysine-residue acetyltransferase): MHP168L_513.
(4) Enzyme N6-(dihydrolipoyl)lysine <=> Enzyme N6-(lipoyl)lysine. Enzyme N6-(dihydrolipoyl)lysine + NAD+ <=> Enzyme N6-(lipoyl)lysine + NADH + H+ (R07618, EC 1.8.1.4). Catalysed by dihydrolipoyl dehydrogenase: MHP168L_514, MHP168L_578.

[Further reactions]
beta-D-Glucose => beta-D-Glucose 6-phosphate. ATP + beta-D-Glucose <=> ADP + beta-D-Glucose 6-phosphate (R01600, EC 2.7.1.2). Catalysed by glucokinase: MHP168L_526.
alpha-D-Glucose 6-phosphate <=> beta-D-Glucose 6-phosphate (R02739, EC 5.3.1.9). Catalysed by glucose-6-phosphate isomerase: MHP168L_542.
alpha-D-Glucose 6-phosphate <=> beta-D-Fructose 6-phosphate (R02740, EC 5.3.1.9). Catalysed by glucose-6-phosphate isomerase: MHP168L_542.
(S)-Lactate <=> Pyruvate. (S)-Lactate + NAD+ <=> Pyruvate + NADH + H+ (R00703, EC 1.1.1.27). Catalysed by L-lactate dehydrogenase: MHP168L_167, MHP168L_481.
D-Glucose => alpha-D-Glucose 6-phosphate. Protein N(pi)-phospho-L-histidine + D-Glucose <=> Protein histidine + alpha-D-Glucose 6-phosphate (R02738, EC 2.7.1.199). Catalysed by sugar PTS system EIIA component: MHP168L_620.
Salicin => Salicin 6-phosphate. Protein N(pi)-phospho-L-histidine + Salicin <=> Protein histidine + Salicin 6-phosphate (R04394, EC 2.7.1.-). Catalysed by sugar PTS system EIIA component: MHP168L_620.
Arbutin => Arbutin 6-phosphate. Protein N(pi)-phospho-L-histidine + Arbutin <=> Protein histidine + Arbutin 6-phosphate (R05132, EC 2.7.1.-). Catalysed by sugar PTS system EIIA component: MHP168L_620.

[Modules complete in this genome]
Glycolysis, core module involving three-carbon compounds (M00002)
Glycolysis (Embden-Meyerhof pathway), glucose => pyruvate (M00001)
Pyruvate oxidation, pyruvate => acetyl-CoA (M00307)
